AGORA2 Lachnoclostridium nov ERR1022434: Methionine and cysteine metabolism
Organism: Lachnoclostridium nov ERR1022434
17 reactions and 23 genes.
Reactions are grouped by the subsystem they have in other AGORA2 strains.

reaction | equation | compartment | EC | gene rule | PMID
S-adenosylhomocysteine nucleosidase reversible | S-Adenosyl-L-homocysteine + H2O ⇌ Adenine + S-Ribosyl-L-homocysteine | cytoplasm | 3.2.2.9 | (ERR1022434.contigs.RAST.CDS.543 or ERR1022434.contigs.RAST.CDS.1101) and (ERR1022434.contigs.RAST.CDS.1101 or ERR1022434.contigs.RAST.CDS.543) | -
S-ribosylhomocysteine cleavage enzyme | S-Ribosyl-L-homocysteine → 4,5-dihydroxy-2,3-pentanedione + L-homocysteine | cytoplasm | 4.4.1.21 | ERR1022434.contigs.RAST.CDS.3096 | -
O-Acetyl-L-homoserine acetate-lyase | O-Acetyl-L-homoserine + Reduced thioredoxin + thiosulfate(2-) ⇌ Acetate + H+ + L-homocysteine + Sulfite + Oxidized thioredoxin | cytoplasm | 2.5.1.49 | ERR1022434.contigs.RAST.CDS.3006 or ERR1022434.contigs.RAST.CDS.1603 | -
cysteine synthase (Thiosulfate) | O-Acetyl-L-serine + Reduced thioredoxin + thiosulfate(2-) ⇌ Acetate + L-cysteine + H+ + Sulfite + Oxidized thioredoxin | cytoplasm | 2.5.1.47 | ERR1022434.contigs.RAST.CDS.2372 or ERR1022434.contigs.RAST.CDS.2273 or ERR1022434.contigs.RAST.CDS.1602 or ERR1022434.contigs.RAST.CDS.476 or ERR1022434.contigs.RAST.CDS.2377 | -
Cysteine Desulfhydrase | L-cysteine + H2O → Hydrogen sulfide + Ammonium + Pyruvate | cytoplasm | 4.4.1.1 | ERR1022434.contigs.RAST.CDS.2269 | -
O-acetylhomoserine (thiol)-lyase | O-Acetyl-L-homoserine + Hydrogen sulfide → Acetate + H+ + L-homocysteine | cytoplasm | 2.5.1.49 | ERR1022434.contigs.RAST.CDS.3006 or ERR1022434.contigs.RAST.CDS.1603 | -
5-MethyltetrahydrofolateL-homocysteine S-methyltransferase | 5-Methyltetrahydrofolate + L-homocysteine ⇌ H+ + L-methionine + 5,6,7,8-Tetrahydrofolate | cytoplasm | 2.1.1.13 | ERR1022434.contigs.RAST.CDS.2843 or ERR1022434.contigs.RAST.CDS.2842 | -
Methionine Adenosyltransferase | ATP + H2O + L-methionine → S-Adenosyl-L-methionine + phosphate + Diphosphate | cytoplasm | 2.5.1.6 | ERR1022434.contigs.RAST.CDS.1465 or ERR1022434.contigs.RAST.CDS.3373 or ERR1022434.contigs.RAST.CDS.2480 | -
cysteine synthase | O-Acetyl-L-serine + Hydrogen sulfide → Acetate + L-cysteine + H+ | cytoplasm | 2.5.1.47 | ERR1022434.contigs.RAST.CDS.2372 or ERR1022434.contigs.RAST.CDS.2273 or ERR1022434.contigs.RAST.CDS.476 or ERR1022434.contigs.RAST.CDS.1602 or ERR1022434.contigs.RAST.CDS.2377 | -
O-Acetyl-L-homoserine succinate-lyase (adding cysteine) | O-Acetyl-L-homoserine + L-cysteine → Acetate + L-cystathionine + H+ | cytoplasm | 2.5.1.48 | ERR1022434.contigs.RAST.CDS.2270 or ERR1022434.contigs.RAST.CDS.2370 | -
cystathionine b-lyase | L-cystathionine + H2O → L-homocysteine + Ammonium + Pyruvate | cytoplasm | 4.4.1.8 | ERR1022434.contigs.RAST.CDS.2269 | -
O-succinylhomoserine lyase reversible | L-cysteine + O-Succinyl-L-homoserine ⇌ L-cystathionine + H+ + Succinate | cytoplasm | 4.2.99.9 | ERR1022434.contigs.RAST.CDS.2370 or ERR1022434.contigs.RAST.CDS.2270 | -
O-succinylhomoserine lyase (elimination), reversible | H2O + O-Succinyl-L-homoserine ⇌ 2-Oxobutanoate + H+ + Ammonium + Succinate | cytoplasm | 4.2.99.9 | ERR1022434.contigs.RAST.CDS.2270 or ERR1022434.contigs.RAST.CDS.2370 | -
O-succinylhomoserine lyase (H2S), irreversible | Hydrogen sulfide + O-Succinyl-L-homoserine → H+ + L-homocysteine + Succinate | cytoplasm | 4.2.99.9 | ERR1022434.contigs.RAST.CDS.3006 or ERR1022434.contigs.RAST.CDS.1603 | -
homoserine O-succinyltransferase | L-homoserine + Succinyl-CoA → CoA + O-Succinyl-L-homoserine | cytoplasm | 2.3.1.46 | ERR1022434.contigs.RAST.CDS.2174 | -
Serine acetyltransferase (EC 2.3.1.30) | Acetyl-CoA + L-serine → O-Acetyl-L-serine + CoA | cytoplasm | 2.3.1.30 | ERR1022434.contigs.RAST.CDS.2391 or ERR1022434.contigs.RAST.CDS.2196 | -
L-Serine Ammonia-Lyase Ec:4.3.1.17 | L-serine → Ammonium + Pyruvate | cytoplasm | 4.3.1.17 | ERR1022434.contigs.RAST.CDS.2535 and ERR1022434.contigs.RAST.CDS.2536 | -